One subsystem of EaedisUSNM41457 (maureencarey/paradigm), a genome-scale metabolic model of an organism or community that the file does not name: 5 reactions and 1 gene.
The model file names no subsystems; reactions are grouped by the subsystem or pathway that their identifiers have in BiGG, VMH, KEGG or MetaCyc, so a group may be only a fragment of its pathway.

1. 3-Methyl-2-oxobutanoate:lipoamide oxidoreductase(decarboxylating and acceptor-2-methylpropanoylating), EC 1.2.4.4
   3-Methyl-2-oxobutanoate + H+ + Lipoamide → S-(2-Methylpropanoyl)-dihydrolipoamide + CO2  (cytosol)
   Genes: EDEG_00762-t26_1-p1
   MetaNetX MNXR94910

2. L-threonine deaminase, EC 4.3.1.19
   L-Threonine → 2-Oxobutanoate + Ammonium  (cytosol)
   Rhea 22110, 22109; KEGG R00996; MetaNetX MNXR104714

3. 2-aceto-2-hydroxybutanoate synthase, EC 2.2.1.6
   2-Oxobutanoate + H+ + Pyruvate → (S)-2-Aceto-2-hydroxybutanoate + CO2  (cytosol)
   Rhea 27654, 27656; KEGG R08648; MetaNetX MNXR95260

4. Ketol-acid reductoisomerase (2-Acetolactate), EC 1.1.1.86
   (S)-2-Aceto-2-hydroxybutanoate + H+ + Nicotinamide adenine dinucleotide phosphate - reduced → (R)-2,3-Dihydroxy-3-methylpentanoate + Nicotinamide adenine dinucleotide phosphate  (cytosol)
   Rhea 13496, 13494; MetaNetX MNXR100902

5. Dihydroxy-acid dehydratase (2,3-dihydroxy-3-methylpentanoate), EC 4.2.1.9
   (R)-2,3-Dihydroxy-3-methylpentanoate → (S)-3-Methyl-2-oxopentanoate + H2O  (cytosol)
   Rhea 27697, 27695; KEGG R05070; MetaNetX MNXR97359

Subsystem: Valine, leucine, and isoleucine metabolism